Cardiolipin Biosynthesis CL(12:0/i-16:0/i-18:0/a-21:0) (SMP0268728)

Organism: Mus musculus
Category: Metabolite Pathway / Metabolic

Description:
Cardiolipin (CL) is an important component of the inner mitochondrial membrane where it constitutes about 20% of the total lipid composition. It is essential for the optimal function of numerous enzymes that are involved in mitochondrial energy metabolism (Wikipedia). Cardiolipin biosynthesis occurs mainly in the mitochondria, but there also exists an alternative synthesis route for CDP-diacylglycerol that takes place in the endoplasmic reticulum. This second route may supplement this pathway. All membrane-localized enzymes are coloured dark green in the image. First, dihydroxyacetone phosphate (or glycerone phosphate) from glycolysis is used by the cytosolic enzyme glycerol-3-phosphate dehydrogenase [NAD(+)] to synthesize sn-glycerol 3-phosphate. Second, the mitochondrial outer membrane enzyme glycerol-3-phosphate acyltransferase esterifies an acyl-group to the sn-1 position of sn-glycerol 3-phosphate to form 1-acyl-sn-glycerol 3-phosphate (lysophosphatidic acid or LPA). Third, the enzyme 1-acyl-sn-glycerol-3-phosphate acyltransferase converts LPA into phosphatidic acid (PA or 1,2-diacyl-sn-glycerol 3-phosphate) by esterifying an acyl-group to the sn-2 position of the glycerol backbone. PA is then transferred to the inner mitochondrial membrane to continue cardiolipin synthesis. Fourth, magnesium-dependent phosphatidate cytidylyltransferase catalyzes the conversion of PA into CDP-diacylglycerol. Fifth, CDP-diacylglycerol--glycerol-3-phosphate 3-phosphatidyltransferase synthesizes phosphatidylglycerophosphate (PGP). Sixth, phosphatidylglycerophosphatase and protein-tyrosine phosphatase dephosphorylates PGP to form phosphatidylglycerol (PG). Last, cardiolipin synthase catalyzes the synthesis of cardiolipin by transferring a phosphatidyl group from a second CDP-diacylglycerol to PG. It requires a divalent metal cation cofactor.

References:
PMID 3027100, PMID 3755721, PMID 3015943, PMID 1721057, PMID 16682971, PMID 16141072